One subsystem of 1261058.4 (emmamglass/bacterialvaginosis_interactions), a genome-scale metabolic model of Gardnerella vaginalis JCP7276: 8 reactions and 3 genes.
The model file names no subsystems; reactions are grouped by the subsystem or pathway that their identifiers have in BiGG, VMH, KEGG or MetaCyc, so a group may be only a fragment of its pathway.
Identifiers like gvh:HMPREF9231_0222 are KEGG genes, often of other species, which seem to stand in for this genome's matching genes.

1. Tyrosine Transaminase, EC 2.6.1.1, 2.6.1.5, 2.6.1.57
   2-Oxoglutarate + L-Tyrosine <=> L-Glutamate + p-hydroxyphenylpyruvate  (cytosol)
   Genes: gvh:HMPREF9231_0222

2. rxn04673, EC 2.5.1.-
   1-4-Dihydroxy-2-naphthoate + Phytyl diphosphate => Demethylphylloquinone + CO2 + PPi + 2 H+  (cytosol)
   Genes: gvh:HMPREF9231_0993

3. rxn04674, EC 2.1.1.163
   S-Adenosyl-L-methionine + Demethylphylloquinone => Vitamin K1 + S-Adenosyl-homocysteine + H+  (cytosol)
   Genes: mbar:MSBR2_2594

4. R08774, EC 2.1.1.201
   S-Adenosyl-L-methionine + 2-Polyprenyl-6-methoxy-1,4-benzoquinone <=> 2-Polyprenyl-3-methyl-6-methoxy-1,4-benzoquinone + S-Adenosyl-homocysteine + H+  (cytosol)
   Genes: mbar:MSBR2_2594

5. S-Adenosyl-L-Methione:Demethylmenaquinone Methyltransferase, EC 2.1.1.163
   S-Adenosyl-L-methionine + 2dmmq7 <=> mql7 + S-Adenosyl-homocysteine + H+  (cytosol)
   Genes: mbar:MSBR2_2594

6. S-adenosyl-L-methione:demethylmenaquinol methyltransferase, EC 2.1.1.163
   Demethylmenaquinol + S-Adenosyl-L-methionine <=> Menaquinol + S-Adenosyl-homocysteine + H+  (cytosol)
   Genes: mbar:MSBR2_2594

7. rxn03397_c, EC 2.1.1.201
   2-Octaprenyl-6-methoxy-1,4-benzoquinone + S-Adenosyl-L-methionine => 2-Octaprenyl-3-methyl-6-methoxy-1,4-benzoquinone + S-Adenosyl-homocysteine + H+  (cytosol)
   Genes: mbar:MSBR2_2594

8. 3-(4-hydroxyphenyl)lactate hydro-lyase (4-coumarate-forming), EC 4.2.1.-
   (R)-3-(4-Hydroxyphenyl)lactate <=> 4-Coumarate + H2O  (cytosol)

Genes: gvh:HMPREF9231_0222, gvh:HMPREF9231_0993, mbar:MSBR2_2594

Subsystem: Ubiquinone and other terpenoid-quinone biosynthesis